Reactions with no subsystem in Haemophilus parainfluenzae T3T1
Subsystem of AGORA 1.03 Haemophilus parainfluenzae T3T1, a genome-scale metabolic model of Haemophilus parainfluenzae T3T1. It holds 12 reactions and 18 genes.

- ADP [cytosol] + 4 H+ [extracellular space] + phosphate [cytosol] => ATP [cytosol] + H2O [cytosol] + 3 H+ [cytosol]. ATP synthase (four protons for one ATP), encoded by 862965.3.peg.574 and 862965.3.peg.575 and 862965.3.peg.576 and 862965.3.peg.577 and 862965.3.peg.578 and 862965.3.peg.579 and 862965.3.peg.580 and 862965.3.peg.581.
- 2 H+ [cytosol] + 0.5 O2 [cytosol] + Ubiquinol-8 [cytosol] => H2O [cytosol] + 2 H+ [extracellular space] + Ubiquinone-8 [cytosol]. cytochrome oxidase bd (ubiquinol-8: 2 protons), encoded by 862965.3.peg.1094 and 862965.3.peg.1095.
- Formate [cytosol] + 3 H+ [cytosol] + Ubiquinone-8 [cytosol] => CO2 [cytosol] + 2 H+ [extracellular space] + Ubiquinol-8 [cytosol]. formate dehydrogenase (quinone-8: 2 protons) (EC 1.2.2.1), encoded by unknown genes and g.3441.peg.144 and g.3441.peg.267 and unknown genes.
- Hydrogen [cytosol] + 2 H+ [cytosol] + Ubiquinone-8 [cytosol] => 2 H+ [extracellular space] + Ubiquinol-8 [cytosol]. hydrogenase (ubiquinone-8: 2 protons), encoded by (g.3441.peg.1488 and g.3441.peg.1314) or (g.3441.peg.248 and unknown genes and g.3441.peg.248 and unknown gene and g.3441.peg.248 and g.3441.peg.644).
- 2-Demethylmenaquinone 8 + Hydrogen => 2-Demethylmenaquinol 8 in the cytosol. Hydrogenase (Demethylmenaquinone-8: 2 protons) (EC 1.18.99.1), encoded by g.3441.peg.1314 and g.3441.peg.1488.
- H+ + NADH + Ubiquinone-8 => NAD+ + Ubiquinol-8 in the cytosol. NADH dehydrogenase (ubiquinone-8 ), encoded by g.3441.peg.1142.
- 2-Demethylmenaquinone 8 + H+ + NADH => 2-Demethylmenaquinol 8 + NAD+ in the cytosol. NADH dehydrogenase (demethylmenaquinone-8 & 0 protons), encoded by g.3441.peg.1142.
- 6 Ferricytochrome c + 2 H2O + Ammonium <=> 6 Ferrocytochrome C + 8 H+ + Nitrite in the cytosol. Cytochrome c nitrite reductase, encoded by g.3441.peg.1402.
- 2 H+ [cytosol] + Menaquinol 8 [cytosol] + 0.5 O2 [cytosol] => H2O [cytosol] + 2 H+ [extracellular space] + Menaquinone 8 [cytosol]. cytochrome oxidase bd (menaquinol-8: 2 protons), encoded by 862965.3.peg.1094 and 862965.3.peg.1095.
- Hydrogen [cytosol] + 2 H+ [cytosol] + Menaquinone 8 [cytosol] => 2 H+ [extracellular space] + Menaquinol 8 [cytosol]. Hydrogenase (menaquinone8: 2 protons), encoded by g.3441.peg.1314 and g.3441.peg.1488.
- H+ + Menaquinone 8 + NADH => Menaquinol 8 + NAD+ in the cytosol. NADH dehydrogenase (menaquinone-8 & 0 protons), encoded by g.3441.peg.1142.
- 0.0030965 10-Formyltetrahydrofolate + 0.0030965 2-Demethylmenaquinone 8 + 0.0030965 5-Methyltetrahydrofolate + 0.0030965 acyl carrier protein + 0.025011 Peptidoglycan polymer (n subunits) + 0.0030965 Adenosylcobalamin + 0.42793 L-alanine + 0.0030965 S-Adenosyl-L-methionine + 0.2467 L-argininium(1+) + 0.20083 L-asparagine + 0.20083 L-aspartate(1-) + 40.1102 ATP + 0.0030965 calcium(2+) + 0.0030965 Chloride + 0.010648 cardiolipin (tetraoctadecanoyl, n-C18:0) + 0.010648 cardiolipin (14-methyl-hexadecanoyl, anteiso-C17) + 0.010648 cardiolipin (15-methyl-hexadecanoyl, iso-C17) + 0.0030965 CoA + 0.0030965 Co2+ + 0.025011 core oligosaccharide lipid A + 0.084104 CTP + 0.0030965 Cu2+ + 0.076146 L-cysteine + 0.019364 dATP + 0.012681 dCTP + 0.012681 dGTP + DNA replication + 0.019364 dTTP + 0.0030965 FAD + 0.0030965 Fe2+ + 0.0030965 Fe3+ + 0.21909 L-glutamine + 0.21909 L-glutamate(1-) + 0.50987 Glycine + 0.0030965 Reduced glutathione + 0.13541 GTP + 35.5403 H2O + 0.079264 L-histidine + 0.2418 L-isoleucine + 0.0030965 potassium + 0.37539 L-leucine + 0.28544 L-lysinium(1+) + 0.1278 L-methionine + 0.0030965 magnesium + 0.0030965 Mn2+ + 0.0030965 Menaquinone 8 + 0.0030965 NAD+ + 0.0030965 NADP+ + 0.010648 phosphatidylethanolamine (dioctadecanoyl, n-C18:0) + 0.010648 Phosphatidylethanolamine (14-methyl-hexadecanoyl, anteiso-C17) + 0.010648 Phosphatidylethanolamine (15-methyl-hexadecanoyl, iso-C17) + 0.010648 Phosphatidylglycerol (dioctadecanoyl, n-C18:0) + 0.010648 Phosphatidylglycerol (14-methyl-hexadecanoyl, anteiso-C17) + 0.010648 Phosphatidylglycerol (15-methyl-hexadecanoyl, iso-C17) + 0.15452 L-phenylalanine + 0.0030965 Protoheme + 0.18435 L-proline + Protein biosynthesis + 0.0030965 Putrescine + 0.0030965 Pyridoxal 5-phosphate + 0.0030965 Ubiquinone-8 + 0.0030965 Riboflavin + RNA transcription + 0.17946 L-serine + 0.0030965 Siroheme + 0.0030965 sulfate + 0.0030965 Spermidine + 0.0030965 5,6,7,8-Tetrahydrofolate + 0.0030965 Thiamine diphosphate + 0.21107 L-threonine + 0.047202 L-tryptophan + 0.12068 L-tyrosine + 0.025011 Undecaprenyl diphosphate + 0.090832 UTP + 0.35223 L-valine + 0.0030965 Zinc => 0.025011 Peptidoglycan polymer (n-1 subunits) + 40 ADP + 0.0030965 apoprotein + Produced biomass + 0.0030965 Cobinamide + 0.0030965 5,6-Dimethylbenzimidazole + 40 H+ + 39.9969 phosphate + 0.48461 Diphosphate in the cytosol. biomass265, no gene assigned.

Genes: 862965.3.peg.574, 862965.3.peg.575, 862965.3.peg.576, 862965.3.peg.577, 862965.3.peg.578, 862965.3.peg.579, 862965.3.peg.580, 862965.3.peg.581, 862965.3.peg.1094, 862965.3.peg.1095, g.3441.peg.144, g.3441.peg.267, g.3441.peg.1488, g.3441.peg.1314, g.3441.peg.248, g.3441.peg.644, g.3441.peg.1142, g.3441.peg.1402